2702.438 (emmamglass/bacterialvaginosis_interactions): Valine, leucine and isoleucine biosynthesis
Organism: Gardnerella vaginalis
3 reactions and 3 genes.
The model file names no subsystems; reactions are grouped by the subsystem or pathway that their identifiers have in BiGG, VMH, KEGG or MetaCyc, so a group may be only a fragment of its pathway.
Gene identifiers with a prefix, such as gvg:HMPREF0421_20798, appear to be sequence matches in KEGG and can belong to other species.

1. Valine--Pyruvate Aminotransferase, EC 2.6.1.66
   Pyruvate + L-Valine <-> L-Alanine + 3-Methyl-2-oxobutanoate  (cytosol)
   Genes: gvg:HMPREF0421_20798 or gvh:HMPREF9231_0108

2. Acetolactate Synthase, EC 2.2.1.6
   Pyruvate + H+ + 2-Oxobutyrate <-> CO2 + 2-Aceto-2-hydroxybutanoate  (cytosol)
   Genes: gvh:HMPREF9231_0674

3. (S)-2-acetolactate pyruvate-lyase (carboxylating), EC 2.2.1.6, 4.1.3.18
   2 Pyruvate + H+ -> CO2 + (2S)-2-hydroxy-2-methyl-3-oxobutanoate  (cytosol)
   Genes: gvh:HMPREF9231_0674